Anaplerotic Reactions in an organism or community that the file does not name
Subsystem of E. coli iJR904 (bioasp/meneco-pp), a genome-scale metabolic model of an organism or community that the file does not name. It holds 5 reactions.
The model file names no subsystems; reactions are grouped by the subsystem or pathway that their identifiers have in BiGG, VMH, KEGG or MetaCyc, so a group may be only a fragment of its pathway.

1. Isocitrate lyase (ICL), EC 4.1.3.1
   Isocitrate -> Succinate + Glyoxylate  (cytosol)

2. Malate synthase (MALS), EC 2.3.3.9
   Acetyl-CoA + Glyoxylate + H2O -> H+ + mal-L + CoA  (cytosol)

3. Malic enzyme (NADP) (ME2), EC 1.1.1.40
   mal-L + NADP+ -> Pyruvate + CO2 + NADPH  (cytosol)

4. Inorganic diphosphatase (PPA), EC 3.6.1.1
   H2O + Diphosphate -> H+ + 2 Phosphate  (cytosol)

5. Phosphoenolpyruvate carboxykinase (PPCK), EC 4.1.1.49
   ATP C10H12N5O13P3 + Oxaloacetate -> CO2 + ADP C10H12N5O10P2 + Phosphoenolpyruvate  (cytosol)